One subsystem of AGORA2 Rothia dentocariosa ATCC 17931, a genome-scale metabolic model of Rothia dentocariosa ATCC 17931, version 2.01: 9 reactions and 7 genes.

1. N-acetylneuraminate synthase, EC 2.5.1.56, 4.1.3.19
   N-acetyl-D-mannosamine + H2O + Phosphoenolpyruvate -> N-acetylneuraminate + phosphate  (cytosol)
   Genes: g.3274.peg.839

2. CMP Sialic Acid Synthase, EC 2.7.7.43
   N-acetylneuraminate + CTP -> CMP-N-acetyl-beta-neuraminate(2-) + Diphosphate  (cytosol)
   Genes: g.3274.peg.657

3. Glutamine-Fructose-6-Phosphate Transaminase, EC 2.6.1.16
   D-Fructose 6-phosphate + L-glutamine -> D-Glucosamine 6-phosphate + L-glutamate  (cytosol)
   Genes: 762948.4.262.peg

4. UDP-N-Acetylglucosamine Diphosphorylase, EC 2.7.7.23
   N-Acetyl-D-glucosamine 1-phosphate + H+ + UTP -> Diphosphate + UDP-N-acetyl-alpha-D-glucosamine(2-)  (cytosol)
   Genes: 762948.4.1380_5_4.peg

5. UDP-N-acetylglucosamine 2-epimerase, EC 5.1.3.14
   UDP-N-acetyl-alpha-D-glucosamine(2-) <-> UDP-N-acetyl-D-mannosamine  (cytosol)

6. beta-1,4-N-acetylmannosaminyltransferase, EC 2.4.1.187
   UDP-N-acetyl-D-mannosamine + Undecaprenyl diphospho N-acetyl-glucosamine <-> N-Acetyl-beta-D-mannosaminyl-1,4-N-acetyl-D- glucosaminyldiphosphoundecaprenol + H+ + UDP  (cytosol)

7. UDP-N-Acetylglucosamine 4-Epimerase, EC 5.1.3.7
   UDP-N-acetyl-alpha-D-glucosamine(2-) <-> UDP-N-acetyl-D-galactosamine(2-)  (cytosol)
   Genes: g.3274.peg.635

8. UDP-N-acetylglucosamine 1-carboxyvinyltransferase (EC 2.5.1.7)
   Phosphoenolpyruvate + UDP-N-acetyl-alpha-D-glucosamine(2-) <-> phosphate + UDP-N-acetyl-3-O-(1-carboxyvinyl)-D-glucosamine  (cytosol)
   Genes: g.3274.peg.1157

9. UDPgalactopyranose mutase, EC 5.4.99.9
   UDP-D-galactose(2-) -> UDP-D-galacto-1,4-furanose  (cytosol)
   Genes: g.3274.peg.1559

Subsystem: Aminosugar metabolism